Histidine metabolism in an organism or community that the file does not name
Subsystem of 793 (emmaatlls/git_repository_emma), a genome-scale metabolic model of an organism or community that the file does not name. It holds 16 reactions and 17 genes.
The model file names no subsystems; reactions are grouped by the subsystem or pathway that their identifiers have in BiGG, VMH, KEGG or MetaCyc, so a group may be only a fragment of its pathway.

1. Phosphoribosylpyrophosphate synthetase (PRPPS), EC 2.7.6.1
   ATP + Alpha-D-Ribose 5-phosphate <-> AMP + H+ + 5-Phospho-alpha-D-ribose 1-diphosphate  (cytosol)

2. ATP phosphoribosyltransferase (ATPPRT), EC 2.4.2.17
   ATP + 5-Phospho-alpha-D-ribose 1-diphosphate -> Diphosphate + 1-(5-Phosphoribosyl)-ATP  (cytosol)
   Genes: COIDJP_04475 and COIDJP_04815

3. Phosphoribosyl-ATP pyrophosphatase (PRATPP), EC 3.6.1.31
   H2O + 1-(5-Phosphoribosyl)-ATP -> H+ + Diphosphate + 1-(5-Phosphoribosyl)-AMP  (cytosol)
   Genes: COIDJP_04984

4. Phosphoribosyl-AMP cyclohydrolase (PRAMPC), EC 3.5.4.19
   H2O + 1-(5-Phosphoribosyl)-AMP -> 1-(5-Phosphoribosyl)-5-[(5-phosphoribosylamino)methylideneamino]imidazole-4-carboxamide  (cytosol)

5. 1-(5-phosphoribosyl)-5-[(5-phosphoribosylamino)methylideneamino)imidazole-4-carboxamide isomerase (PRMICI), EC 5.3.1.16
   1-(5-Phosphoribosyl)-5-[(5-phosphoribosylamino)methylideneamino]imidazole-4-carboxamide <-> 5-[(5-phospho-1-deoxyribulos-1-ylamino)methylideneamino]-1-(5-phosphoribosyl)imidazole-4-carboxamide  (cytosol)

6. Imidazole-glycerol-3-phosphate synthase (IG3PS), EC 2.4.2.-, 4.1.3.-
   L-Glutamine + 5-[(5-phospho-1-deoxyribulos-1-ylamino)methylideneamino]-1-(5-phosphoribosyl)imidazole-4-carboxamide -> 5-Amino-1-(5-Phospho-D-ribosyl)imidazole-4-carboxamide + D-erythro-1-(Imidazol-4-yl)glycerol 3-phosphate + L-Glutamate + H+  (cytosol)
   Genes: COIDJP_05040 and COIDJP_05043

7. Imidazoleglycerol-phosphate dehydratase (IGPDH), EC 4.2.1.19
   D-erythro-1-(Imidazol-4-yl)glycerol 3-phosphate -> H2O + 3-(Imidazol-4-yl)-2-oxopropyl phosphate  (cytosol)
   Genes: COIDJP_05044

8. Histidinol-phosphate transaminase (HSTPT), EC 2.6.1.9
   L-Glutamate + 3-(Imidazol-4-yl)-2-oxopropyl phosphate -> 2-Oxoglutarate + L-Histidinol phosphate  (cytosol)
   Genes: COIDJP_04473

9. Histidinol-phosphatase (HISTP), EC 3.1.3.15
   H2O + L-Histidinol phosphate -> L-Histidinol + Phosphate  (cytosol)
   Genes: COIDJP_05342

10. Histidinol dehydrogenase, cytosol (HDH), EC 1.1.1.23
   H2O + L-Histidinol + 2 NAD+ -> 3 H+ + L-Histidine + 2 NADH  (cytosol)
   Genes: COIDJP_04474

11. Histidase r (HISDr), EC 4.3.1.3
   L-Histidine -> Ammonium + Urocanate  (cytosol)
   Genes: COIDJP_04911 or COIDJP_04999 or COIDJP_05000

12. Urocanase (URCN), EC 4.2.1.49
   H2O + Urocanate -> 4-Imidazolone-5-propanoate  (cytosol)
   Genes: COIDJP_05004

13. Imidazolonepropionase (IZPN), EC 3.5.2.7
   4-Imidazolone-5-propanoate + H2O -> N-Formimidoyl-L-glutamate  (cytosol)
   Genes: COIDJP_03152 or COIDJP_04997

14. N formimino L glutamate inimohydrolase (FORGLUIH2)
   N-Formimidoyl-L-glutamate + H2O + H+ -> N-Formyl-L-glutamate + Ammonium  (cytosol)
   Genes: COIDJP_05007

15. N Formyl L glutamate amidohydrolase (NFORGLUAH2)
   N-Formyl-L-glutamate + H2O -> Formate + L-Glutamate + H+  (cytosol)
   Genes: COIDJP_04996

16. Histidinol dehydrogenase (HISTD), EC 1.1.1.23
   H2O + L-Histidinol + 2 NAD+ -> 3 H+ + L-Histidine + 2 NADH  (cytosol)
   Genes: COIDJP_04474